# 2-Oxocarboxylic acid metabolism - Lentisphaera profundi
KEGG pathway lpro01210
Organism: Lentisphaera profundi (Prokaryotes > Bacteria > Lentisphaerota > Lentisphaera)
Genes are placed on KEGG's reference pathway by orthology. The organism may not use every step.
Only part of this genome's gene assignments is listed here.
Class: Pathway map

[Valine/isoleucine biosynthesis, pyruvate => valine / 2-oxobutanoate => isoleucine (module M00019, complete in this genome)]
Step 1: Pyruvate => (S)-2-Acetolactate. (S)-2-Acetolactate + CO2 <=> 2 Pyruvate (R00226, EC 2.2.1.6). Catalysed by acetolactate synthase I/II/III large subunit: ilvB (PQO03_19080); acetolactate synthase I/III small subunit: ilvN (PQO03_19075).
Step 2: (S)-2-Acetolactate <=> 3-Hydroxy-3-methyl-2-oxobutanoic acid (R05071, EC 1.1.1.86). Catalysed by ketol-acid reductoisomerase: ilvC (PQO03_01795).
Step 3: 3-Hydroxy-3-methyl-2-oxobutanoic acid => (R)-2,3-Dihydroxy-3-methylbutanoate. (R)-2,3-Dihydroxy-3-methylbutanoate + NADP+ <=> 3-Hydroxy-3-methyl-2-oxobutanoic acid + NADPH + H+ (R04440, EC 1.1.1.86). Catalysed by ketol-acid reductoisomerase: ilvC.
  Alternative to steps 2-3: (S)-2-Acetolactate => (R)-2,3-Dihydroxy-3-methylbutanoate. (R)-2,3-Dihydroxy-3-methylbutanoate + NADP+ <=> (S)-2-Acetolactate + NADPH + H+ (R04439, EC 1.1.1.86). Catalysed by ketol-acid reductoisomerase: ilvC.
Step 4: (R)-2,3-Dihydroxy-3-methylbutanoate => 3-Methyl-2-oxobutanoic acid. (R)-2,3-Dihydroxy-3-methylbutanoate <=> 3-Methyl-2-oxobutanoic acid + H2O (R04441, EC 4.2.1.9). Catalysed by dihydroxy-acid dehydratase: ilvD (PQO03_07220).
Step 5: 3-Methyl-2-oxobutanoic acid <=> L-Valine. L-Valine + 2-Oxoglutarate <=> 3-Methyl-2-oxobutanoic acid + L-Glutamate (R01214, EC 2.6.1.42). Catalysed by branched-chain amino acid aminotransferase: PQO03_02325.
Step 6: New starting compound: 2-Oxobutanoate => (S)-2-Aceto-2-hydroxybutanoate. Pyruvate + 2-Oxobutanoate <=> (S)-2-Aceto-2-hydroxybutanoate + CO2 (R08648, EC 2.2.1.6). Catalysed by acetolactate synthase I/II/III large subunit: ilvB; acetolactate synthase I/III small subunit: ilvN.
Step 7: (S)-2-Aceto-2-hydroxybutanoate <=> (R)-3-Hydroxy-3-methyl-2-oxopentanoate (R05069, EC 1.1.1.86). Catalysed by ketol-acid reductoisomerase: ilvC.
Step 8: (R)-3-Hydroxy-3-methyl-2-oxopentanoate => (R)-2,3-Dihydroxy-3-methylpentanoate. (R)-2,3-Dihydroxy-3-methylpentanoate + NADP+ <=> (R)-3-Hydroxy-3-methyl-2-oxopentanoate + NADPH + H+ (R05068, EC 1.1.1.86). Catalysed by ketol-acid reductoisomerase: ilvC.
Step 9: (R)-2,3-Dihydroxy-3-methylpentanoate => (S)-3-Methyl-2-oxopentanoic acid. (R)-2,3-Dihydroxy-3-methylpentanoate <=> (S)-3-Methyl-2-oxopentanoic acid + H2O (R05070, EC 4.2.1.9). Catalysed by dihydroxy-acid dehydratase: ilvD.
Step 10: (S)-3-Methyl-2-oxopentanoic acid <=> L-Isoleucine. L-Isoleucine + 2-Oxoglutarate <=> (S)-3-Methyl-2-oxopentanoic acid + L-Glutamate (R02199, EC 2.6.1.42). Catalysed by branched-chain amino acid aminotransferase: PQO03_02325.

[Citrate cycle, first carbon oxidation, oxaloacetate => 2-oxoglutarate (module M00010, complete in this genome)]
Step 1: Oxaloacetate + Acetyl-CoA => Citrate. Citrate + CoA <=> Acetyl-CoA + H2O + Oxaloacetate (R00351, EC 2.3.3.1). Catalysed by citrate synthase: PQO03_03490.
Step 2: Citrate => Isocitrate. Citrate <=> cis-Aconitate + H2O (R01325, EC 4.2.1.3). Catalysed by aconitate hydratase 2 / 2-methylisocitrate dehydratase: acnB (PQO03_05380). Then: Isocitrate <=> cis-Aconitate + H2O (R01900, EC 4.2.1.3). Catalysed by aconitate hydratase 2 / 2-methylisocitrate dehydratase: acnB. Alternatively: Citrate <=> Isocitrate (R01324, EC 4.2.1.3). Catalysed by aconitate hydratase 2 / 2-methylisocitrate dehydratase: acnB.
Step 3: Isocitrate => 2-Oxoglutarate. Isocitrate + NADP+ <=> Oxalosuccinate + NADPH + H+ (R01899, EC 1.1.1.42). Catalysed by isocitrate dehydrogenase: PQO03_13455. Then: Oxalosuccinate <=> 2-Oxoglutarate + CO2 (R00268, EC 1.1.1.42). Catalysed by isocitrate dehydrogenase: PQO03_13455. Alternatively: Isocitrate + NADP+ <=> 2-Oxoglutarate + CO2 + NADPH + H+ (R00267, EC 1.1.1.42). Catalysed by isocitrate dehydrogenase: PQO03_13455.

[Ornithine biosynthesis, glutamate => ornithine (module M00028, complete in this genome)]
Step 1: L-Glutamate => N-Acetyl-L-glutamate. Acetyl-CoA + L-Glutamate <=> CoA + N-Acetyl-L-glutamate (R00259, EC 2.3.1.1). Catalysed by glutamate N-acetyltransferase / amino-acid N-acetyltransferase: argJ (PQO03_20325).
Step 2: N-Acetyl-L-glutamate => N-Acetyl-L-glutamate 5-phosphate. ATP + N-Acetyl-L-glutamate <=> ADP + N-Acetyl-L-glutamate 5-phosphate (R02649, EC 2.7.2.8). Catalysed by acetylglutamate kinase: argB (PQO03_14865).
Step 3: N-Acetyl-L-glutamate 5-phosphate => N-Acetyl-L-glutamate 5-semialdehyde. N-Acetyl-L-glutamate 5-semialdehyde + Orthophosphate + NADP+ <=> N-Acetyl-L-glutamate 5-phosphate + NADPH + H+ (R03443, EC 1.2.1.38). Catalysed by N-acetyl-gamma-glutamyl-phosphate reductase: PQO03_12335, argC (PQO03_14860).
Step 4: N-Acetyl-L-glutamate 5-semialdehyde => N-Acetylornithine. N-Acetylornithine + 2-Oxoglutarate <=> N-Acetyl-L-glutamate 5-semialdehyde + L-Glutamate (R02283, EC 2.6.1.11). Catalysed by acetylornithine/N-succinyldiaminopimelate aminotransferase: PQO03_14870.
Step 5: N-Acetylornithine => L-Ornithine. N-Acetylornithine + L-Glutamate <=> L-Ornithine + N-Acetyl-L-glutamate (R02282, EC 2.3.1.35). Catalysed by glutamate N-acetyltransferase / amino-acid N-acetyltransferase: argJ.

[Leucine biosynthesis, 2-oxoisovalerate => 2-oxoisocaproate (module M00432, complete in this genome)]
Step 1: 3-Methyl-2-oxobutanoic acid + Acetyl-CoA => alpha-Isopropylmalate. alpha-Isopropylmalate + CoA <=> Acetyl-CoA + 3-Methyl-2-oxobutanoic acid + H2O (R01213, EC 2.3.3.13). Catalysed by 2-isopropylmalate synthase: PQO03_07145, cimA (PQO03_19835).
Step 2: alpha-Isopropylmalate => (2R,3S)-3-Isopropylmalate. alpha-Isopropylmalate <=> 2-Isopropylmaleate + H2O (R03968, EC 4.2.1.33). Catalysed by 3-isopropylmalate/(R)-2-methylmalate dehydratase large subunit: leuC (PQO03_08860), PQO03_13490; 3-isopropylmalate/(R)-2-methylmalate dehydratase small subunit: PQO03_08865, PQO03_13495. Then: (2R,3S)-3-Isopropylmalate <=> 2-Isopropylmaleate + H2O (R04001, EC 4.2.1.33). Catalysed by 3-isopropylmalate/(R)-2-methylmalate dehydratase large subunit: leuC, PQO03_13490; 3-isopropylmalate/(R)-2-methylmalate dehydratase small subunit: PQO03_08865, PQO03_13495.
Step 3: (2R,3S)-3-Isopropylmalate => 4-Methyl-2-oxopentanoate. (2R,3S)-3-Isopropylmalate + NAD+ <=> (2S)-2-Isopropyl-3-oxosuccinate + NADH + H+ (R04426, EC 1.1.1.85). Catalysed by 3-isopropylmalate dehydrogenase: leuB (PQO03_13500). Then: 4-Methyl-2-oxopentanoate + CO2 <=> (2S)-2-Isopropyl-3-oxosuccinate (R01652). Non-enzymatic.

[Isoleucine biosynthesis, pyruvate => 2-oxobutanoate (module M00535, partly present)]
Step 1: Pyruvate => (R)-2-Methylmalate. Reaction R07399.
Step 2: (R)-2-Methylmalate => 2-Methylmaleate. (R)-2-Methylmalate <=> 2-Methylmaleate + H2O (R03896, EC 4.2.1.35). Catalysed by 3-isopropylmalate/(R)-2-methylmalate dehydratase large subunit: leuC, PQO03_13490; 3-isopropylmalate/(R)-2-methylmalate dehydratase small subunit: PQO03_08865, PQO03_13495.
Step 3: 2-Methylmaleate => D-erythro-3-Methylmalate. 2-Methylmaleate + H2O <=> D-erythro-3-Methylmalate (R03898, EC 4.2.1.35). Catalysed by 3-isopropylmalate/(R)-2-methylmalate dehydratase large subunit: leuC, PQO03_13490; 3-isopropylmalate/(R)-2-methylmalate dehydratase small subunit: PQO03_08865, PQO03_13495.
Step 4: D-erythro-3-Methylmalate => 2-Oxobutanoate. 2-Oxobutanoate + CO2 + NADH + H+ <=> D-erythro-3-Methylmalate + NAD+ (R00994, EC 1.1.1.85). Catalysed by 3-isopropylmalate dehydrogenase: leuB.

[Further reactions]
  L-Aspartate => 4-Phospho-L-aspartate. ATP + L-Aspartate <=> ADP + 4-Phospho-L-aspartate (R00480, EC 2.7.2.4). Catalysed by aspartate kinase: PQO03_13030.
  4-Phospho-L-aspartate => L-Aspartate 4-semialdehyde. L-Aspartate 4-semialdehyde + Orthophosphate + NADP+ <=> 4-Phospho-L-aspartate + NADPH + H+ (R02291, EC 1.2.1.11). Catalysed by aspartate-semialdehyde dehydrogenase: PQO03_07105.
  2-Oxoglutarate <=> L-Glutamate. L-Alanine + 2-Oxoglutarate <=> Pyruvate + L-Glutamate (R00258, EC 2.6.1.2). Catalysed by alanine-synthesizing transaminase: PQO03_02155.
  2-Oxoglutarate => Succinyl-CoA. 2 Reduced ferredoxin + Succinyl-CoA + CO2 + 2 H+ <=> 2 Oxidized ferredoxin + 2-Oxoglutarate + CoA (R01197, EC 1.2.7.11, 1.2.7.3). Catalysed by 2-oxoglutarate/2-oxoacid ferredoxin oxidoreductase subunit alpha: PQO03_16780; 2-oxoglutarate/2-oxoacid ferredoxin oxidoreductase subunit beta: PQO03_16785.
  2-Oxoglutarate => Succinyl-CoA. 2-Oxoglutarate + CoA + NAD+ <=> Succinyl-CoA + CO2 + NADH + H+ (R08549, EC 1.2.1.105). Catalysed by 2-oxoglutarate dehydrogenase E1 component: PQO03_02410; dihydrolipoyl dehydrogenase: lpdA (PQO03_02400), lpdA (PQO03_09450), PQO03_21790; 2-oxoglutarate dehydrogenase E2 component (dihydrolipoamide succinyltransferase): odhB (PQO03_02405).
  2-Oxoadipate => Glutaryl-CoA. 2-Oxoadipate + CoA + NAD+ <=> Glutaryl-CoA + CO2 + NADH + H+ (R01933, EC 1.2.1.-). Catalysed by dihydrolipoyl dehydrogenase: lpdA, PQO03_21790; 2-oxoglutarate dehydrogenase E2 component (dihydrolipoamide succinyltransferase): odhB.
  Pyruvate => Acetyl-CoA. Pyruvate + CoA + NAD+ <=> Acetyl-CoA + CO2 + NADH + H+ (R00209, EC 1.2.1.104). Catalysed by pyruvate dehydrogenase E1 component subunit alpha: pdhA (PQO03_09435); pyruvate dehydrogenase E1 component subunit beta: PQO03_09440; dihydrolipoyl dehydrogenase: lpdA, PQO03_21790; pyruvate dehydrogenase E2 component (dihydrolipoyllysine-residue acetyltransferase): PQO03_09445.
  Pyruvate => Acetyl-CoA. 2 Reduced ferredoxin + Acetyl-CoA + CO2 + 2 H+ <=> 2 Oxidized ferredoxin + Pyruvate + CoA (R01196, EC 1.2.7.11). Catalysed by 2-oxoglutarate/2-oxoacid ferredoxin oxidoreductase subunit alpha: PQO03_16780; 2-oxoglutarate/2-oxoacid ferredoxin oxidoreductase subunit beta: PQO03_16785.
  3-Methyl-2-oxobutanoic acid => 2-Methylpropanoyl-CoA. 3-Methyl-2-oxobutanoic acid + CoA + NAD+ <=> 2-Methylpropanoyl-CoA + CO2 + NADH + H+ (R01210, EC 1.2.1.25). Catalysed by dihydrolipoyl dehydrogenase: lpdA, PQO03_21790.
  2-Oxobutanoate <=> (S)-2-Aminobutanoate. (S)-2-Aminobutanoate + 2-Oxoglutarate <=> 2-Oxobutanoate + L-Glutamate (R10991, EC 2.6.1.42). Catalysed by branched-chain amino acid aminotransferase: PQO03_02325.
  (S)-3-Methyl-2-oxopentanoic acid => (S)-2-Methylbutanoyl-CoA. (S)-3-Methyl-2-oxopentanoic acid + CoA + NAD+ <=> (S)-2-Methylbutanoyl-CoA + CO2 + NADH + H+ (R03171, EC 1.2.1.25). Catalysed by dihydrolipoyl dehydrogenase: lpdA, PQO03_21790.
  alpha-Isopropylmalate => (2R,3S)-3-Isopropylmalate. (2R,3S)-3-Isopropylmalate <=> alpha-Isopropylmalate (R10170, EC 4.2.1.33). Catalysed by 3-isopropylmalate/(R)-2-methylmalate dehydratase large subunit: leuC, PQO03_13490; 3-isopropylmalate/(R)-2-methylmalate dehydratase small subunit: PQO03_08865, PQO03_13495.
  (2R,3S)-3-Isopropylmalate => 4-Methyl-2-oxopentanoate. (2R,3S)-3-Isopropylmalate + NAD+ <=> 4-Methyl-2-oxopentanoate + CO2 + NADH + H+ (R10052, EC 1.1.1.85). Catalysed by 3-isopropylmalate dehydrogenase: leuB.
  4-Methyl-2-oxopentanoate <=> L-Leucine. L-Leucine + 2-Oxoglutarate <=> 4-Methyl-2-oxopentanoate + L-Glutamate (R01090, EC 2.6.1.42). Catalysed by branched-chain amino acid aminotransferase: PQO03_02325.
  4-Methyl-2-oxopentanoate => 3-Methylbutanoyl-CoA. 4-Methyl-2-oxopentanoate + CoA + NAD+ <=> 3-Methylbutanoyl-CoA + CO2 + NADH + H+ (R01651, EC 1.2.1.25). Catalysed by dihydrolipoyl dehydrogenase: lpdA, PQO03_21790.
  2-(2'-Methylthio)ethylmalic acid <=> 3-(2'-Methylthio)ethylmalic acid (R08620, EC 4.2.1.170). Catalysed by 3-isopropylmalate/(R)-2-methylmalate dehydratase large subunit: leuC, PQO03_13490.
  Links 2-Oxo-5-methylthiopentanoic acid and Homomethionine. 2-Oxo-5-methylthiopentanoic acid + L-Amino acid <=> Homomethionine + 2-Oxo acid (R08622, EC 2.6.1.-). Catalysed by branched-chain amino acid aminotransferase: PQO03_02325.
  2-(3'-Methylthio)propylmalic acid <=> 3-(3'-Methylthio)propylmalic acid (R08624, EC 4.2.1.170). Catalysed by 3-isopropylmalate/(R)-2-methylmalate dehydratase large subunit: leuC, PQO03_13490.
  Links 2-Oxo-6-methylthiohexanoic acid and Dihomomethionine. 2-Oxo-6-methylthiohexanoic acid + L-Amino acid <=> Dihomomethionine + 2-Oxo acid (R08626, EC 2.6.1.-). Catalysed by branched-chain amino acid aminotransferase: PQO03_02325.
  2-(4'-Methylthio)butylmalic acid <=> 3-(4'-Methylthio)butylmalic acid (R08628, EC 4.2.1.170). Catalysed by 3-isopropylmalate/(R)-2-methylmalate dehydratase large subunit: leuC, PQO03_13490.
  2-(5'-Methylthio)pentylmalic acid <=> 3-(5'-Methylthio)pentylmalic acid (R08634, EC 4.2.1.170). Catalysed by 3-isopropylmalate/(R)-2-methylmalate dehydratase large subunit: leuC, PQO03_13490.
  2-(6'-Methylthio)hexylmalic acid <=> 3-(6'-Methylthio)hexylmalic acid (R08641, EC 4.2.1.170). Catalysed by 3-isopropylmalate/(R)-2-methylmalate dehydratase large subunit: leuC, PQO03_13490.
  2-(7'-Methylthio)heptylmalic acid <=> 3-(7'-Methylthio)heptylmalic acid (R08645, EC 4.2.1.170). Catalysed by 3-isopropylmalate/(R)-2-methylmalate dehydratase large subunit: leuC, PQO03_13490.

[Modules complete in this genome]
  Valine/isoleucine biosynthesis, pyruvate => valine / 2-oxobutanoate => isoleucine (M00019)
  Ornithine biosynthesis, glutamate => ornithine (M00028)
  Citrate cycle, first carbon oxidation, oxaloacetate => 2-oxoglutarate (M00010)
  Citrate cycle, second carbon oxidation, 2-oxoglutarate => oxaloacetate (M00011)
  Leucine biosynthesis, 2-oxoisovalerate => 2-oxoisocaproate (M00432)
  Pyruvate oxidation, pyruvate => acetyl-CoA (M00307)
